AGORA2 Escherichia coli STEC O31, a genome-scale metabolic model of Escherichia coli STEC O31: subsystems with one or two reactions

Carbon fixation pathways in prokaryotes
1. 3-Hydroxypropionyl-CoA hydro-lyase (3HPCOAHL)
   3-hydroxypropanoyl-CoA(4-) <-> Water + acryloyl-CoA(4-)  (cytosol)
   Genes: BE44_RS11670 or BE44_RS03995

Benzoate degradation
1. 3-oxoadipyl-CoA thiolase (3OXCOAT), EC 2.3.1.174
   Coenzyme A + 3-Oxoadipyl-CoA -> Acetyl-CoA + Succinyl-CoA  (cytosol)

Aminobenzoate degradation
1. 4-Nitrophenyl phosphate phosphohydrolase (4NTPPH2), EC 3.1.3.1, 3.1.3.2, 3.1.3.41
   4-nitrophenyl phosphate(2-) + Water -> proton + hydrogenphosphate + 4-Hydroxynitrobenzene, p-Nitrophenol  (cytosol)
   Genes: BE44_RS22110
2. Acylamide aminohydrolase (BZAMAH), EC 3.5.1.4
   Benzamide + Water -> benzoate + Ammonium  (cytosol)
   Genes: BE44_RS22830

Beta-alanine metabolism
1. Aminobutyraldehyde Dehydrogenase (ABUTD), EC 1.2.1.-, 1.2.1.19, 1.2.1.3
   4-Aminobutanal + Water + Nicotinamide adenine dinucleotide -> 4-Aminobutanoate + 2 proton + Nicotinamide adenine dinucleotide - reduced  (cytosol)
   Genes: BE44_RS16015
2. Aspartate 1-Decarboxylase (ASP1DC), EC 4.1.1.11, 4.1.1.15
   L-aspartate + proton -> beta-alanine + Carbon dioxide  (cytosol)
   Genes: 754081.3.5127.peg

Transport, extracellular
1. Benzamide diffusion extracellular to periplasm (BZAMtex)
   Benzamide [extracellular space] <-> Benzamide [periplasm]

Biosynthesis of siderophore group nonribosomal peptides
1. isochorismatase (ICHORT), EC 3.3.2.1
   Water + Isochorismate -> 2,3-Dihydro-2,3-dihydroxybenzoate + Pyruvate  (cytosol)
   Genes: BE44_RS20925
2. 2,3-dihydro-2,3-dihydroxybenzoate dehydrogenase (DHBD), EC 1.3.1.28
   2,3-Dihydro-2,3-dihydroxybenzoate + Nicotinamide adenine dinucleotide <-> 2,3-Dihydroxybenzoate + proton + Nicotinamide adenine dinucleotide - reduced  (cytosol)
   Genes: BE44_RS20920

Nucleotide sugar metabolism
1. Glucose-1-Phosphate Thymidylyltransferase (G1PTT), EC 2.7.7.24
   dTTP + D-Glucose 1-phosphate + proton -> dTDP-glucose(2-) + Diphosphate  (cytosol)
   Genes: BE44_RS04285 or BE44_RS22205
2. DTDPglucose 4, 6-Dehydratase (TDPGDH), EC 4.2.1.46
   dTDP-glucose(2-) -> dTDP-4-dehydro-6-deoxy-alpha-D-glucose(2-) + Water  (cytosol)
   Genes: BE44_RS04290

Heparan sulfate degradation
1. B-galactosidase (Lactulose) (GALASE_LACTL)
   Water + Lactulose -> D-Fructose + D-Galactose  (cytosol)
   Genes: 754081.3.287_12.peg or 754081.3.3399_12.peg

tRNA Charging
1. glutamyl-tRNA reductase (GLUTRR), EC 1.2.1.70
   L-Glutamyl-tRNA(Glu) + proton + Nicotinamide adenine dinucleotide phosphate - reduced -> L-Glutamate 1-semialdehyde + Nicotinamide adenine dinucleotide phosphate + tRNA (Glu)  (cytosol)
   Genes: BE44_RS17505
2. Glutamyl-tRNA synthetase (GLUTRS), EC 6.1.1.17
   ATP + L-glutamate + tRNA (Glu) -> AMP + L-Glutamyl-tRNA(Glu) + Diphosphate  (cytosol)
   Genes: BE44_RS11455

Miscellaneous
1. Carboxylic Acid Dissociation (H2CO3D), EC 4.2.1.1
   Carbon dioxide + Water <-> proton + Bicarbonate  (cytosol)
   Genes: BE44_RS22300 or BE44_RS00110

Squalene and cholesterol synthesis
1. Isopentenyl-Diphosphate D-Isomerase (IPDDI), EC 5.3.3.2
   Isopentenyl diphosphate <-> Dimethylallyl diphosphate  (cytosol)
   Genes: BE44_RS09200

Oxidative phosphorylation
1. Inorganic Diphosphatase (PPA), EC 3.6.1.1
   Water + Diphosphate -> proton + 2 hydrogenphosphate  (cytosol)
   Genes: BE44_RS01770

Selenoamino acid metabolism
1. Selenophosphate Synthase (SELNPS), EC 2.7.9.3
   ATP + Water + Selenide -> AMP + hydrogenphosphate + Selenophosphate  (cytosol)
   Genes: BE44_RS14505

Naphthalene degradation
1. Acetyl-CoA:acetoacetyl-CoA transferase, alpha subunit (EC 2.8.3.8) (SNCOAT), EC 2.8.3.-
   Naphthyl-2-methyl-succinic acid + Succinyl-CoA <-> Naphthyl-2-methyl-succinyl-CoA + Succinate  (cytosol)
   Genes: (BE44_RS08710 or BE44_RS14845) and (BE44_RS14845 or BE44_RS08705)